Fatty acid ester pathway in Saccharomyces cerevisiae S288C
Subsystem of Model Exported from COBRA Toolbox (hongzhonglu/yeast_GEM_multi_omics_analysis), a genome-scale metabolic model of Saccharomyces cerevisiae S288C. It holds 24 reactions and 20 genes.

1. pyruvate decarboxylase (aldedyde-forming)
   2-oxobutanoate + H+ -> carbon dioxide + propanal  (cytoplasm)
   Genes: PDC6 [YGR087C] or PDC1 [YLR044C] or PDC5 [YLR134W]
   Note: added for FA ester pathways (PR #190)

2. aldehyde dehydrogenase (1-propanol, NAD)
   H+ + NADH + propanal -> NAD + propanol  (cytoplasm)
   Genes: ADH5 [YBR145W] or SFA1 [YDL168W] or ADH1 [YOL086C]
   Note: added for FA ester pathways (PR #190)

3. aldehyde dehydrogenase (1-propanol, NADP)
   H+ + NADPH + propanal -> NADP(+) + propanol  (cytoplasm)
   Genes: ADH7 [YCR105W] or YPR1 [YDR368W] or ADH6 [YMR318C]
   Note: added for FA ester pathways (PR #190)

4. aldehyde dehydrogenase
   H2O + NAD + propanal <-> H+ + NADH + propionate  (cytoplasm)
   Genes: ALD2 [YMR170C] or ALD3 [YMR169C] or ALD4 [YOR374W]
   Note: added for FA ester pathways (PR #190)

5. aldehyde dehydrogenase (1-propanol, NAD)
   H+ + NADH + propanal -> NAD + propanol  (cytoplasm)
   Genes: ADH4 [YGL256W] or ADH3 [YMR083W]
   Note: added for FA ester pathways (PR #190)

6. aldehyde dehydrogenase (methionol, NAD)
   H+ + NADH + methional -> NAD + methionol  (cytoplasm)
   Genes: ADH5 [YBR145W] or SFA1 [YDL168W] or ADH1 [YOL086C]
   Note: added for FA ester pathways (PR #190)

7. aldehyde dehydrogenase (methionol, NAD)
   H+ + NADH + methional -> NAD + methionol  (cytoplasm)
   Genes: ADH4 [YGL256W] or ADH3 [YMR083W]
   Note: added for FA ester pathways (PR #190)

8. aldehyde dehydrogenase (methionol, NADP)
   H+ + NADPH + methional -> NADP(+) + methionol  (cytoplasm)
   Genes: ADH7 [YCR105W] or YPR1 [YDR368W] or ADH6 [YMR318C]
   Note: added for FA ester pathways (PR #190)

9. pyruvate decarboxylase (hydroxy-phenyl)
   3-(4-hydroxyphenyl)pyruvate + H+ -> carbon dioxide + (4-hydroxyphenyl)acetaldehyde  (cytoplasm)
   Genes: PDC6 [YGR087C] or PDC1 [YLR044C] or PDC5 [YLR134W]
   Note: added for FA ester pathways (PR #190)

10. aldehyde dehydrogenase (tyrosol, NAD)
   H+ + NADH + (4-hydroxyphenyl)acetaldehyde -> NAD + tyrosol  (cytoplasm)
   Genes: ADH5 [YBR145W] or SFA1 [YDL168W] or ADH1 [YOL086C]
   Note: added for FA ester pathways (PR #190)

11. aldehyde dehydrogenase (tyrosol, NADP)
   H+ + NADPH + (4-hydroxyphenyl)acetaldehyde -> NADP(+) + tyrosol  (cytoplasm)
   Genes: ADH7 [YCR105W] or YPR1 [YDR368W] or ADH6 [YMR318C]
   Note: added for FA ester pathways (PR #190)

12. aldehyde dehydrogenase (tyrosol, NAD)
   H+ + NADH + (4-hydroxyphenyl)acetaldehyde -> NAD + tyrosol  (cytoplasm)
   Genes: ADH4 [YGL256W] or ADH3 [YMR083W]
   Note: added for FA ester pathways (PR #190)

13. short-chain-fatty-acid-CoA ligase (propionate)
   ATP + coenzyme A + propionate <-> AMP + diphosphate + propionyl-CoA  (cytoplasm)
   Genes: FAA1 [YOR317W] or FAA2 [YER015W] or FAA3 [YIL009W] or FAA4 [YMR246W]
   Note: added for FA ester pathways (PR #190)

14. ethyl-(2S)-lactate esterase, c
   (S)-lactate + ethanol + H+ <-> H2O + ethyl (2S)-lactate  (cytoplasm)
   Genes: IAH1 [YOR126C]
   Note: Volatile esters and polyphosphate curation (PR #337)

15. ethyl-(2R)-lactate esterase, c
   (R)-lactate + ethanol + H+ <-> H2O + ethyl (2R)-lactate  (cytoplasm)
   Genes: IAH1 [YOR126C]
   Note: Volatile esters and polyphosphate curation (PR #337)

16. diethyl-succinate esterase, c
   2 ethanol + 2 H+ + succinate <-> 2 H2O + diethyl succinate  (cytoplasm)
   Genes: IAH1 [YOR126C]
   Note: Volatile esters and polyphosphate curation (PR #337)

17. monoethyl-succinate esterase, c
   ethanol + H+ + succinate <-> H2O + monoethyl succinate  (cytoplasm)
   Genes: IAH1 [YOR126C]
   Note: Volatile esters and polyphosphate curation (PR #337)

18. ethyl-benzoate esterase, c
   ethanol + H+ + Benzoate <-> H2O + ethyl benzoate  (cytoplasm)
   Genes: IAH1 [YOR126C]
   Note: Volatile esters and polyphosphate curation (PR #337)

19. ethyl-pyruvate esterase, c
   ethanol + H+ + pyruvate <-> H2O + ethyl pyruvate  (cytoplasm)
   Genes: IAH1 [YOR126C]
   Note: Volatile esters and polyphosphate curation (PR #337)

20. benzyl-acetate esterase, c
   acetate + H+ + benzyl alcohol <-> H2O + benzyl acetate  (cytoplasm)
   Genes: IAH1 [YOR126C]
   Note: Volatile esters and polyphosphate curation (PR #337)

21. isobutyraldehyde dehydrogenase, c
   H2O + isobutyraldehyde + NAD <-> 2 H+ + NADH + isobutyrate  (cytoplasm)
   Genes: ALD4 [YOR374W] or ALD6 [YPL061W]
   Note: Volatile esters and polyphosphate curation (PR #337)

22. ethyl-isobutyrate esterase, c
   ethanol + H+ + isobutyrate <-> H2O + ethyl isobutyrate  (cytoplasm)
   Genes: IAH1 [YOR126C]
   Note: Volatile esters and polyphosphate curation (PR #337)

23. 2-methylbutanal dehydrogenase, c
   2-methylbutanal + H2O + NAD <-> 2 H+ + NADH + 2-methylbutyrate  (cytoplasm)
   Genes: ALD4 [YOR374W] or ALD6 [YPL061W]
   Note: Volatile esters and polyphosphate curation (PR #337)

24. ethyl-2-methylbutyrate esterase, c
   ethanol + H+ + 2-methylbutyrate <-> H2O + ethyl 2-methylbutyrate  (cytoplasm)
   Genes: IAH1 [YOR126C]
   Note: Volatile esters and polyphosphate curation (PR #337)

Genes: PDC6, PDC1, PDC5, ADH5, SFA1, ADH1, ADH4, ADH3, ADH7, YPR1, ADH6, ALD2, ALD3, ALD4, FAA1, FAA2, FAA3, FAA4, IAH1, ALD6